1403338.3 (emmamglass/Bacterial_Pathogens_GENRE_Database): Glycerolipid metabolism
Organism: Porphyromonas gingivalis A7A1-28
4 reactions and 6 genes.
The model file names no subsystems; reactions are grouped by the subsystem or pathway that their identifiers have in BiGG, VMH, KEGG or MetaCyc, so a group may be only a fragment of its pathway.
The model names genes by KEGG entries, such as pswu:SY83_20815. These are probably homologs, not this organism's own genes.

reaction | equation | compartment | EC | gene rule | PMID
Phosphatidylglycerol:Membrane-Derived-Oligosaccharide-D-Glucose Glycerophosphotransferase | Diglucosyl-diacylglycerol + Phosphatidylglycerol <=> Glycerophosphoglycoglycerolipid + 1,2-Diacyl-sn-glycerol | cytosol | 2.7.8.20 | pswu:SY83_20815 or pana:BBH88_17135 | -
ATP:1,2-diacylglycerol 3-phosphotransferase | ATP + 1,2-Diacyl-sn-glycerol <=> ADP + H+ + 1,2-diacyl-sn-glycerol 3-phosphate | cytosol | 2.7.1.107 | pcre:NCTC12858_00586 | -
Acyl-Coa:1-Acyl-Sn-Glycerol-3-Phosphate 2-O-Acyltransferase | CoA + 2 H+ + 1,2-diacyl-sn-glycerol 3-phosphate <=> 1-Acyl-sn-glycerol 3-phosphate + Acyl-CoA | cytosol | 2.3.1.51 | pgi:PG_1249 or pca:Pcar_0644 | -
Digalactosyl-diacylglycerol galactohydrolase | 2,3-Di-O-acyl-1-O-(6-O-alpha-D-galactosyl-beta-D-galactosyl)-D- glycerol + H2O <=> MGDG + alpha-D-Galactose | cytosol | 3.2.1.22 | pgn:PGN_2032 | -